Pathway: 2-Oxocarboxylic acid metabolism - Parasphingopyxis algicola
KEGG pathway palg01210
Organism: Parasphingopyxis algicola (Prokaryotes > Bacteria > Alphaproteobacteria > Parasphingopyxis)
The steps and any description are KEGG's general ones. This genome's genes are matched to them by orthology.
Class: Pathway map

[Valine/isoleucine biosynthesis, pyruvate => valine / 2-oxobutanoate => isoleucine (module M00019, complete in this genome)]
Step 1: Pyruvate => (S)-2-Acetolactate. (S)-2-Acetolactate + CO2 <=> 2 Pyruvate (R00226, EC 2.2.1.6). Catalysed by acetolactate synthase I/II/III large subunit: HFP57_01595, HFP57_02315, HFP57_06440; acetolactate synthase I/III small subunit: ilvN (HFP57_01590).
Step 2: (S)-2-Acetolactate <=> 3-Hydroxy-3-methyl-2-oxobutanoic acid (R05071, EC 1.1.1.86). Catalysed by ketol-acid reductoisomerase: ilvC (HFP57_01580).
Step 3: 3-Hydroxy-3-methyl-2-oxobutanoic acid => (R)-2,3-Dihydroxy-3-methylbutanoate. (R)-2,3-Dihydroxy-3-methylbutanoate + NADP+ <=> 3-Hydroxy-3-methyl-2-oxobutanoic acid + NADPH + H+ (R04440, EC 1.1.1.86). Catalysed by ketol-acid reductoisomerase: ilvC.
* Alternative to steps 2-3: (S)-2-Acetolactate => (R)-2,3-Dihydroxy-3-methylbutanoate. (R)-2,3-Dihydroxy-3-methylbutanoate + NADP+ <=> (S)-2-Acetolactate + NADPH + H+ (R04439, EC 1.1.1.86). Catalysed by ketol-acid reductoisomerase: ilvC.
Step 4: (R)-2,3-Dihydroxy-3-methylbutanoate => 3-Methyl-2-oxobutanoic acid. (R)-2,3-Dihydroxy-3-methylbutanoate <=> 3-Methyl-2-oxobutanoic acid + H2O (R04441, EC 4.2.1.9). Catalysed by dihydroxy-acid dehydratase: ilvD (HFP57_04340).
Step 5: 3-Methyl-2-oxobutanoic acid <=> L-Valine. L-Valine + 2-Oxoglutarate <=> 3-Methyl-2-oxobutanoic acid + L-Glutamate (R01214, EC 2.6.1.42). Catalysed by branched-chain amino acid aminotransferase: HFP57_00115, HFP57_15015.
Step 6: New starting compound: 2-Oxobutanoate => (S)-2-Aceto-2-hydroxybutanoate. Pyruvate + 2-Oxobutanoate <=> (S)-2-Aceto-2-hydroxybutanoate + CO2 (R08648, EC 2.2.1.6). Catalysed by acetolactate synthase I/II/III large subunit: HFP57_01595, HFP57_02315, HFP57_06440; acetolactate synthase I/III small subunit: ilvN.
Step 7: (S)-2-Aceto-2-hydroxybutanoate <=> (R)-3-Hydroxy-3-methyl-2-oxopentanoate (R05069, EC 1.1.1.86). Catalysed by ketol-acid reductoisomerase: ilvC.
Step 8: (R)-3-Hydroxy-3-methyl-2-oxopentanoate => (R)-2,3-Dihydroxy-3-methylpentanoate. (R)-2,3-Dihydroxy-3-methylpentanoate + NADP+ <=> (R)-3-Hydroxy-3-methyl-2-oxopentanoate + NADPH + H+ (R05068, EC 1.1.1.86). Catalysed by ketol-acid reductoisomerase: ilvC.
Step 9: (R)-2,3-Dihydroxy-3-methylpentanoate => (S)-3-Methyl-2-oxopentanoic acid. (R)-2,3-Dihydroxy-3-methylpentanoate <=> (S)-3-Methyl-2-oxopentanoic acid + H2O (R05070, EC 4.2.1.9). Catalysed by dihydroxy-acid dehydratase: ilvD.
Step 10: (S)-3-Methyl-2-oxopentanoic acid <=> L-Isoleucine. L-Isoleucine + 2-Oxoglutarate <=> (S)-3-Methyl-2-oxopentanoic acid + L-Glutamate (R02199, EC 2.6.1.42). Catalysed by branched-chain amino acid aminotransferase: HFP57_00115, HFP57_15015.

[Citrate cycle, first carbon oxidation, oxaloacetate => 2-oxoglutarate (module M00010, complete in this genome)]
Step 1: Oxaloacetate + Acetyl-CoA => Citrate. Citrate + CoA <=> Acetyl-CoA + H2O + Oxaloacetate (R00351, EC 2.3.3.1). Catalysed by citrate synthase: HFP57_04525.
Step 2: Citrate => Isocitrate. Citrate <=> cis-Aconitate + H2O (R01325, EC 4.2.1.3). Catalysed by aconitate hydratase A / 2-methylisocitrate dehydratase: acnA (HFP57_13610). Then: Isocitrate <=> cis-Aconitate + H2O (R01900, EC 4.2.1.3). Catalysed by aconitate hydratase A / 2-methylisocitrate dehydratase: acnA. Alternatively: Citrate <=> Isocitrate (R01324, EC 4.2.1.3). Catalysed by aconitate hydratase A / 2-methylisocitrate dehydratase: acnA.
Step 3: Isocitrate => 2-Oxoglutarate. Isocitrate + NADP+ <=> Oxalosuccinate + NADPH + H+ (R01899, EC 1.1.1.42). Catalysed by isocitrate dehydrogenase: HFP57_03270. Then: Oxalosuccinate <=> 2-Oxoglutarate + CO2 (R00268, EC 1.1.1.42). Catalysed by isocitrate dehydrogenase: HFP57_03270. Alternatively: Isocitrate + NADP+ <=> 2-Oxoglutarate + CO2 + NADPH + H+ (R00267, EC 1.1.1.42). Catalysed by isocitrate dehydrogenase: HFP57_03270.

[Ornithine biosynthesis, glutamate => ornithine (module M00028, complete in this genome)]
Step 1: L-Glutamate => N-Acetyl-L-glutamate. Acetyl-CoA + L-Glutamate <=> CoA + N-Acetyl-L-glutamate (R00259, EC 2.3.1.1). Catalysed by glutamate N-acetyltransferase / amino-acid N-acetyltransferase: argJ (HFP57_03870).
Step 2: N-Acetyl-L-glutamate => N-Acetyl-L-glutamate 5-phosphate. ATP + N-Acetyl-L-glutamate <=> ADP + N-Acetyl-L-glutamate 5-phosphate (R02649, EC 2.7.2.8). Catalysed by acetylglutamate kinase: argB (HFP57_11225).
Step 3: N-Acetyl-L-glutamate 5-phosphate => N-Acetyl-L-glutamate 5-semialdehyde. N-Acetyl-L-glutamate 5-semialdehyde + Orthophosphate + NADP+ <=> N-Acetyl-L-glutamate 5-phosphate + NADPH + H+ (R03443, EC 1.2.1.38). Catalysed by N-acetyl-gamma-glutamyl-phosphate reductase: argC (HFP57_01375).
Step 4: N-Acetyl-L-glutamate 5-semialdehyde => N-Acetylornithine. N-Acetylornithine + 2-Oxoglutarate <=> N-Acetyl-L-glutamate 5-semialdehyde + L-Glutamate (R02283, EC 2.6.1.11). Catalysed by acetylornithine/N-succinyldiaminopimelate aminotransferase: HFP57_05540.
Step 5: N-Acetylornithine => L-Ornithine. N-Acetylornithine + L-Glutamate <=> L-Ornithine + N-Acetyl-L-glutamate (R02282, EC 2.3.1.35). Catalysed by glutamate N-acetyltransferase / amino-acid N-acetyltransferase: argJ.

[Leucine biosynthesis, 2-oxoisovalerate => 2-oxoisocaproate (module M00432, complete in this genome)]
Step 1: 3-Methyl-2-oxobutanoic acid + Acetyl-CoA => alpha-Isopropylmalate. alpha-Isopropylmalate + CoA <=> Acetyl-CoA + 3-Methyl-2-oxobutanoic acid + H2O (R01213, EC 2.3.3.13). Catalysed by 2-isopropylmalate synthase: leuA (HFP57_01560).
Step 2: alpha-Isopropylmalate => (2R,3S)-3-Isopropylmalate. alpha-Isopropylmalate <=> 2-Isopropylmaleate + H2O (R03968, EC 4.2.1.33). Catalysed by 3-isopropylmalate/(R)-2-methylmalate dehydratase large subunit: leuC (HFP57_06350), HFP57_14160, HFP57_15900, leuC (HFP57_16035); 3-isopropylmalate/(R)-2-methylmalate dehydratase small subunit: leuD (HFP57_06345), leuD (HFP57_14155), HFP57_15895, leuD (HFP57_16040). Then: (2R,3S)-3-Isopropylmalate <=> 2-Isopropylmaleate + H2O (R04001, EC 4.2.1.33). Catalysed by 3-isopropylmalate/(R)-2-methylmalate dehydratase large subunit: leuC, HFP57_14160, HFP57_15900; 3-isopropylmalate/(R)-2-methylmalate dehydratase small subunit: leuD, HFP57_15895.
Step 3: (2R,3S)-3-Isopropylmalate => 4-Methyl-2-oxopentanoate. (2R,3S)-3-Isopropylmalate + NAD+ <=> (2S)-2-Isopropyl-3-oxosuccinate + NADH + H+ (R04426, EC 1.1.1.85). Catalysed by 3-isopropylmalate dehydrogenase: leuB (HFP57_05600). Then: 4-Methyl-2-oxopentanoate + CO2 <=> (2S)-2-Isopropyl-3-oxosuccinate (R01652). Non-enzymatic.

[Isoleucine biosynthesis, pyruvate => 2-oxobutanoate (module M00535, partly present)]
Step 1: Pyruvate => (R)-2-Methylmalate. Reaction R07399. No gene is listed for this step.
Step 2: (R)-2-Methylmalate => 2-Methylmaleate. (R)-2-Methylmalate <=> 2-Methylmaleate + H2O (R03896, EC 4.2.1.35). Catalysed by 3-isopropylmalate/(R)-2-methylmalate dehydratase large subunit: leuC, HFP57_14160, HFP57_15900; 3-isopropylmalate/(R)-2-methylmalate dehydratase small subunit: leuD, HFP57_15895.
Step 3: 2-Methylmaleate => D-erythro-3-Methylmalate. 2-Methylmaleate + H2O <=> D-erythro-3-Methylmalate (R03898, EC 4.2.1.35). Catalysed by 3-isopropylmalate/(R)-2-methylmalate dehydratase large subunit: leuC, HFP57_14160, HFP57_15900; 3-isopropylmalate/(R)-2-methylmalate dehydratase small subunit: leuD, HFP57_15895.
Step 4: D-erythro-3-Methylmalate => 2-Oxobutanoate. 2-Oxobutanoate + CO2 + NADH + H+ <=> D-erythro-3-Methylmalate + NAD+ (R00994, EC 1.1.1.85). Catalysed by 3-isopropylmalate dehydrogenase: leuB.

[Further reactions]
* L-Aspartate => 4-Phospho-L-aspartate. ATP + L-Aspartate <=> ADP + 4-Phospho-L-aspartate (R00480, EC 2.7.2.4). Catalysed by aspartate kinase: HFP57_07925.
* 4-Phospho-L-aspartate => L-Aspartate 4-semialdehyde. L-Aspartate 4-semialdehyde + Orthophosphate + NADP+ <=> 4-Phospho-L-aspartate + NADPH + H+ (R02291, EC 1.2.1.11). Catalysed by aspartate-semialdehyde dehydrogenase: HFP57_04040.
* Links 2-Oxoglutarate + L-Phenylalanine and L-Glutamate + Phenylpyruvate. L-Phenylalanine + 2-Oxoglutarate <=> Phenylpyruvate + L-Glutamate (R00694, EC 2.6.1.1). Catalysed by aspartate aminotransferase: HFP57_09750.
* Links 2-Oxoglutarate + L-Tyrosine and L-Glutamate + 3-(4-Hydroxyphenyl)pyruvate. L-Tyrosine + 2-Oxoglutarate <=> 3-(4-Hydroxyphenyl)pyruvate + L-Glutamate (R00734, EC 2.6.1.1). Catalysed by aspartate aminotransferase: HFP57_09750.
* 2-Oxoglutarate => Succinyl-CoA. 2 Reduced ferredoxin + Succinyl-CoA + CO2 + 2 H+ <=> 2 Oxidized ferredoxin + 2-Oxoglutarate + CoA (R01197, EC 1.2.7.11, 1.2.7.3). Catalysed by 2-oxoglutarate/2-oxoacid ferredoxin oxidoreductase subunit alpha: HFP57_02620; 2-oxoglutarate/2-oxoacid ferredoxin oxidoreductase subunit beta: HFP57_02625.
* 2-Oxoglutarate => Succinyl-CoA. 2-Oxoglutarate + CoA + NAD+ <=> Succinyl-CoA + CO2 + NADH + H+ (R08549, EC 1.2.1.105). Catalysed by 2-oxoglutarate dehydrogenase E1 component: HFP57_08810; dihydrolipoyl dehydrogenase: lpdA (HFP57_08790), lpdA (HFP57_14990); 2-oxoglutarate dehydrogenase E2 component (dihydrolipoamide succinyltransferase): odhB (HFP57_08805).
* 2-Oxoadipate => Glutaryl-CoA. 2-Oxoadipate + CoA + NAD+ <=> Glutaryl-CoA + CO2 + NADH + H+ (R01933, EC 1.2.1.-). Catalysed by dihydrolipoyl dehydrogenase: lpdA; 2-oxoglutarate dehydrogenase E2 component (dihydrolipoamide succinyltransferase): odhB.
* Pyruvate => Acetyl-CoA. Pyruvate + CoA + NAD+ <=> Acetyl-CoA + CO2 + NADH + H+ (R00209, EC 1.2.1.104). Catalysed by pyruvate dehydrogenase E1 component subunit alpha: pdhA (HFP57_03645); pyruvate dehydrogenase E1 component subunit beta: HFP57_03640; pyruvate dehydrogenase E1 component: HFP57_01920, HFP57_15985; dihydrolipoyl dehydrogenase: lpdA; pyruvate dehydrogenase E2 component (dihydrolipoyllysine-residue acetyltransferase): HFP57_14980.
* Pyruvate => Acetyl-CoA. 2 Reduced ferredoxin + Acetyl-CoA + CO2 + 2 H+ <=> 2 Oxidized ferredoxin + Pyruvate + CoA (R01196, EC 1.2.7.11). Catalysed by 2-oxoglutarate/2-oxoacid ferredoxin oxidoreductase subunit alpha: HFP57_02620; 2-oxoglutarate/2-oxoacid ferredoxin oxidoreductase subunit beta: HFP57_02625.
* 3-Methyl-2-oxobutanoic acid => 2-Methylpropanoyl-CoA. 3-Methyl-2-oxobutanoic acid + CoA + NAD+ <=> 2-Methylpropanoyl-CoA + CO2 + NADH + H+ (R01210, EC 1.2.1.25). Catalysed by 2-oxoisovalerate dehydrogenase E1 component subunit alpha: HFP57_16835; 2-oxoisovalerate dehydrogenase E1 component subunit beta: HFP57_16840; dihydrolipoyl dehydrogenase: lpdA; 2-oxoisovalerate dehydrogenase E2 component (dihydrolipoyl transacylase): HFP57_16845; 2-oxoisovalerate dehydrogenase E1 component: HFP57_13970, HFP57_16350.
* 2-Oxobutanoate <=> (S)-2-Aminobutanoate. (S)-2-Aminobutanoate + 2-Oxoglutarate <=> 2-Oxobutanoate + L-Glutamate (R10991, EC 2.6.1.42). Catalysed by branched-chain amino acid aminotransferase: HFP57_00115, HFP57_15015.
* (S)-3-Methyl-2-oxopentanoic acid => (S)-2-Methylbutanoyl-CoA. (S)-3-Methyl-2-oxopentanoic acid + CoA + NAD+ <=> (S)-2-Methylbutanoyl-CoA + CO2 + NADH + H+ (R03171, EC 1.2.1.25). Catalysed by 2-oxoisovalerate dehydrogenase E1 component subunit alpha: HFP57_16835; 2-oxoisovalerate dehydrogenase E1 component subunit beta: HFP57_16840; dihydrolipoyl dehydrogenase: lpdA; 2-oxoisovalerate dehydrogenase E2 component (dihydrolipoyl transacylase): HFP57_16845; 2-oxoisovalerate dehydrogenase E1 component: HFP57_13970, HFP57_16350.
* Oxaloacetate <=> L-Aspartate. L-Aspartate + 2-Oxoglutarate <=> Oxaloacetate + L-Glutamate (R00355, EC 2.6.1.1). Catalysed by aspartate aminotransferase: HFP57_09750.
* alpha-Isopropylmalate => (2R,3S)-3-Isopropylmalate. (2R,3S)-3-Isopropylmalate <=> alpha-Isopropylmalate (R10170, EC 4.2.1.33). Catalysed by 3-isopropylmalate/(R)-2-methylmalate dehydratase large subunit: leuC, HFP57_14160, HFP57_15900; 3-isopropylmalate/(R)-2-methylmalate dehydratase small subunit: leuD, HFP57_15895.
* (2R,3S)-3-Isopropylmalate => 4-Methyl-2-oxopentanoate. (2R,3S)-3-Isopropylmalate + NAD+ <=> 4-Methyl-2-oxopentanoate + CO2 + NADH + H+ (R10052, EC 1.1.1.85). Catalysed by 3-isopropylmalate dehydrogenase: leuB.
* 4-Methyl-2-oxopentanoate <=> L-Leucine. L-Leucine + 2-Oxoglutarate <=> 4-Methyl-2-oxopentanoate + L-Glutamate (R01090, EC 2.6.1.42). Catalysed by branched-chain amino acid aminotransferase: HFP57_00115, HFP57_15015.
* 4-Methyl-2-oxopentanoate => 3-Methylbutanoyl-CoA. 4-Methyl-2-oxopentanoate + CoA + NAD+ <=> 3-Methylbutanoyl-CoA + CO2 + NADH + H+ (R01651, EC 1.2.1.25). Catalysed by 2-oxoisovalerate dehydrogenase E1 component subunit alpha: HFP57_16835; 2-oxoisovalerate dehydrogenase E1 component subunit beta: HFP57_16840; dihydrolipoyl dehydrogenase: lpdA; 2-oxoisovalerate dehydrogenase E2 component (dihydrolipoyl transacylase): HFP57_16845; 2-oxoisovalerate dehydrogenase E1 component: HFP57_13970, HFP57_16350.
* 2-(2'-Methylthio)ethylmalic acid <=> 3-(2'-Methylthio)ethylmalic acid (R08620, EC 4.2.1.170). Catalysed by 3-isopropylmalate/(R)-2-methylmalate dehydratase large subunit: leuC, HFP57_14160, HFP57_15900.
* Links 2-Oxo-5-methylthiopentanoic acid and Homomethionine. 2-Oxo-5-methylthiopentanoic acid + L-Amino acid <=> Homomethionine + 2-Oxo acid (R08622, EC 2.6.1.-). Catalysed by branched-chain amino acid aminotransferase: HFP57_00115, HFP57_15015.
* 2-(3'-Methylthio)propylmalic acid <=> 3-(3'-Methylthio)propylmalic acid (R08624, EC 4.2.1.170). Catalysed by 3-isopropylmalate/(R)-2-methylmalate dehydratase large subunit: leuC, HFP57_14160, HFP57_15900.
* Links 2-Oxo-6-methylthiohexanoic acid and Dihomomethionine. 2-Oxo-6-methylthiohexanoic acid + L-Amino acid <=> Dihomomethionine + 2-Oxo acid (R08626, EC 2.6.1.-). Catalysed by branched-chain amino acid aminotransferase: HFP57_00115, HFP57_15015.
* 2-(4'-Methylthio)butylmalic acid <=> 3-(4'-Methylthio)butylmalic acid (R08628, EC 4.2.1.170). Catalysed by 3-isopropylmalate/(R)-2-methylmalate dehydratase large subunit: leuC, HFP57_14160, HFP57_15900.
* 2-(5'-Methylthio)pentylmalic acid <=> 3-(5'-Methylthio)pentylmalic acid (R08634, EC 4.2.1.170). Catalysed by 3-isopropylmalate/(R)-2-methylmalate dehydratase large subunit: leuC, HFP57_14160, HFP57_15900.
* 2-(6'-Methylthio)hexylmalic acid <=> 3-(6'-Methylthio)hexylmalic acid (R08641, EC 4.2.1.170). Catalysed by 3-isopropylmalate/(R)-2-methylmalate dehydratase large subunit: leuC, HFP57_14160, HFP57_15900.
* 2-(7'-Methylthio)heptylmalic acid <=> 3-(7'-Methylthio)heptylmalic acid (R08645, EC 4.2.1.170). Catalysed by 3-isopropylmalate/(R)-2-methylmalate dehydratase large subunit: leuC, HFP57_14160, HFP57_15900.

[Modules complete in this genome]
* Valine/isoleucine biosynthesis, pyruvate => valine / 2-oxobutanoate => isoleucine (M00019)
* Ornithine biosynthesis, glutamate => ornithine (M00028)
* Citrate cycle, first carbon oxidation, oxaloacetate => 2-oxoglutarate (M00010)
* Citrate cycle, second carbon oxidation, 2-oxoglutarate => oxaloacetate (M00011)
* Leucine biosynthesis, 2-oxoisovalerate => 2-oxoisocaproate (M00432)
* Pyruvate oxidation, pyruvate => acetyl-CoA (M00307)
